One subsystem of 2702.481 (emmamglass/bacterialvaginosis_interactions), a genome-scale metabolic model of Gardnerella vaginalis: 8 reactions and 4 genes.
The model file names no subsystems; reactions are grouped by the subsystem or pathway that their identifiers have in BiGG, VMH, KEGG or MetaCyc, so a group may be only a fragment of its pathway.
Gene identifiers with a prefix, such as ful:C4N20_06915, appear to be sequence matches in KEGG and can belong to other species.

- H2O + GTP → Formamidopyrimidine nucleoside triphosphate + H+ in the cytosol. Gtp 8,9-Hydrolase (EC 3.5.4.16), encoded by ful:C4N20_06915.
- H2O + Formamidopyrimidine nucleoside triphosphate ⇌ 2,5-Diaminopyrimidine nucleoside triphosphate + Formate + H+ in the cytosol. Formamidopyrimidine Nucleoside Triphosphate Amidohydrolase (EC 3.5.4.16), encoded by ful:C4N20_06915.
- 2,5-Diaminopyrimidine nucleoside triphosphate ⇌ 2,5-Diamino-6-(5'-triphosphoryl-3',4'-trihydroxy-2'-oxopentyl)- amino-4-oxopyrimidine in the cytosol. 2,5-Diaminopyrimidine Nucleoside Triphosphate Mutase (EC 3.5.4.16), encoded by ful:C4N20_06915.
- 2,5-Diamino-6-(5'-triphosphoryl-3',4'-trihydroxy-2'-oxopentyl)- amino-4-oxopyrimidine → 7,8-Dihydroneopterin 3'-triphosphate + H2O in the cytosol. 2-Amino-4-Hydroxy-6-(Erythro-1,2,3-Trihydroxypropyl) Dihydropteridine Triphosphate Hydrolase (EC 3.5.4.16), encoded by ful:C4N20_06915.
- Chorismate + L-Glutamine ⇌ ADC + L-Glutamate in the cytosol. Aminodeoxychorismate Synthase (EC 2.6.1.85), encoded by rha:RHA1_ro06665.
- Dihydropteroate + ATP + L-Glutamate → Dihydrofolate + ADP + Phosphate + H+ in the cytosol. 7,8-dihydrofolate synthetase (EC 6.3.2.12, 6.3.2.17), encoded by gvg:HMPREF0421_21186.
- Dihydroneopterin ⇌ Glycolaldehyde + 6-hydroxymethyl dihydropterin in the cytosol. Dihydroneopterin Aldolase (EC 4.1.2.25), encoded by gvg:HMPREF0421_20443.
- 6-hydroxymethyl dihydropterin + ATP ⇌ 2-Amino-4-hydroxy-6-hydroxymethyl-7-8-dihydropteridinediphosphate + AMP + 2 H+ in the cytosol. 2-amino-4-hydroxy-6-hydroxymethyldihydropteridine diphosphokinase (EC 2.7.6.3), encoded by gvg:HMPREF0421_20443.

Subsystem: Folate biosynthesis